Pathway: Novobiocin biosynthesis - Clostridium sp. MD294
KEGG pathway clod00401
Organism: Clostridium sp. MD294 (Prokaryotes > Bacteria > Clostridia > Clostridium)
Genes are placed on KEGG's reference pathway by orthology. The organism may not use every step.
Only part of this genome's gene assignments is listed here.
Class: Metabolism > Biosynthesis of other secondary metabolites

[Reactions]
* L-Tyrosine <=> 3-(4-Hydroxyphenyl)pyruvate. L-Tyrosine + 2-Oxoglutarate <=> 3-(4-Hydroxyphenyl)pyruvate + L-Glutamate (R00734, EC 2.6.1.1, 2.6.1.9). Catalysed by aspartate aminotransferase: C820_000077; histidinol-phosphate aminotransferase: hisC (C820_000195); aspartate aminotransferase: aspC (C820_002419).
* Prephenate => 3-(4-Hydroxyphenyl)pyruvate. Prephenate + NAD+ <=> 3-(4-Hydroxyphenyl)pyruvate + CO2 + NADH + H+ (R01728, EC 1.3.1.12). Catalysed by prephenate dehydrogenase: C820_002309.
